melatonin degradation II in an organism or community that the file does not name
Subsystem of C_beijerinckii_791 (DriesClose/Validation-PaRMMoSaHN), a genome-scale metabolic model of an organism or community that the file does not name. It holds 18 reactions and 2 genes.

reaction | equation | compartment | EC | gene rule | PMID
rxn01564_c0: Tryptamine:oxygen oxidoreductase(deaminating)(flavin-containing) | H2O + O2 + Tryptamine => H2O2 + NH3 + Indoleacetaldehyde | cytosol | 1.4.3.4, 1.4.3.9 | HFBJIN_13560 or HFBJIN_20860 | -
rxn01715_c0: Tyramine:oxygen oxidoreductase(deaminating)(flavin-containing) | H2O + O2 + Tyramine => H2O2 + NH3 + 4-Hydroxyphenylacetaldehyde | cytosol | 1.4.3.4, 1.4.3.9 | HFBJIN_13560 or HFBJIN_20860 | -
rxn01833_c0: Aminoacetone:oxygen oxidoreductase(deaminating)(flavin-containing) | H2O + O2 + Aminoacetone => H2O2 + NH3 + 2-Oxopropanal | cytosol | 1.4.3.4, 1.4.3.9 | HFBJIN_13560 or HFBJIN_20860 | -
rxn01836_c0: 4-[(1R)-2-Amino-1-hydroxyethyl]-1,2-benzenediol:oxygen oxidoreductase(deaminating)(flavin-containing) | H2O + O2 + Arterenol => H2O2 + NH3 + 3,4-Dihydroxymandelaldehyde | cytosol | 1.4.3.4, 1.4.3.9 | HFBJIN_13560 or HFBJIN_20860 | -
rxn01903_c0: Phenethylamine:oxygen oxidoreductase (deaminating) | H2O + O2 + Phenethylamine => H2O2 + NH3 + alpha-Tolualdehyde | cytosol | 1.4.3.4, 1.4.3.9 | HFBJIN_13560 or HFBJIN_20860 | -
rxn02081_c0: 5-Hydroxytryptamine:oxygen oxidoreductase(deaminating)(flavin-containing) | H2O + O2 + Serotonin => H2O2 + NH3 + 5-Hydroxyindoleacetaldehyde | cytosol | 1.4.3.4, 1.4.3.9 | HFBJIN_13560 or HFBJIN_20860 | -
rxn02087_c0: 4-[(1R)-1-Hydroxy-2-(methylamino)ethyl]-1,2-benzenediol:oxygen oxidoreductase(deaminating)(flavin-containing) | H2O + O2 + L-Adrenaline => H2O2 + Methanamine + 3,4-Dihydroxymandelaldehyde | cytosol | 1.4.3.4, 1.4.3.9 | HFBJIN_13560 or HFBJIN_20860 | -
rxn02826_c0: N-Acetylputrescine:oxygen oxidoreductase(deaminating)(flavin-containing) | H2O + O2 + N-Acetylputrescine => H2O2 + NH3 + N4-Acetylaminobutanal | cytosol | 1.4.3.4, 1.4.3.9 | HFBJIN_13560 or HFBJIN_20860 | -
rxn02993_c0: 4-(2-Aminoethyl)-1,2-benzenediol:oxygen oxidoreductase(deaminating)(flavin-containing) | H2O + O2 + Dopamine => H2O2 + NH3 + Protocatechuatealdehyde | cytosol | 1.4.3.4, 1.4.3.9 | HFBJIN_13560 or HFBJIN_20860 | -
rxn03195_c0: N-Methylhistamine:oxygen oxidoreductase (deaminating) (copper-containing) | H2O + O2 + 3-Methylhistamine => H2O2 + NH3 + Methylimidazoleacetaldehyde | cytosol | 1.4.3.4, 1.4.3.9 | HFBJIN_13560 or HFBJIN_20860 | -
rxn03342_c0: 3-Methoxytyramine:oxygen oxidoreductase (deaminating) (copper-containing) | H2O + O2 + 3-Methoxytyramine => H2O2 + NH3 + 3-Methoxy-4-hydroxyphenylacetaldehyde | cytosol | 1.4.3.4, 1.4.3.9 | HFBJIN_13560 or HFBJIN_20860 | -
rxn03345_c0: L-Normetanephrine:oxygen oxidoreductase (deaminating) (copper-containing) | H2O + O2 + L-Normetanephrine => H2O2 + NH3 + 3-Methoxy-4-hydroxyphenylglycolaldehyde | cytosol | 1.4.3.4, 1.4.3.9 | HFBJIN_13560 or HFBJIN_20860 | -
rxn03346_c0: L-Metanephrine:oxygen oxidoreductase (deaminating) (flavin-containing) | H2O + O2 + L-Metanephrine => H2O2 + Methanamine + 3-Methoxy-4-hydroxyphenylglycolaldehyde | cytosol | 1.4.3.4, 1.4.3.9 | HFBJIN_13560 or HFBJIN_20860 | -
rxn03358_c0: 3-Hydroxykynurenamine:oxygen oxidoreductase(deaminating)(flavin-containing) | O2 + 3-Hydroxykynurenamine => H2O2 + NH3 + Quinoline-4,8-diol | cytosol | 1.4.3.4, 1.4.3.9 | HFBJIN_13560 or HFBJIN_20860 | -
rxn03359_c0: 5-Hydroxykynurenamine:oxygen oxidoreductase(deaminating)(flavin-containing) | O2 + 5-Hydroxykynurenamine => H2O2 + NH3 + Quinoline-4,6-diol | cytosol | 1.4.3.4, 1.4.3.9 | HFBJIN_13560 or HFBJIN_20860 | -
rxn11875_c0: didemethylcitalopram:oxygen oxidoreductase(deaminating)(flavin-containing) | H2O + O2 + Didemethylcitalopram => H2O2 + NH3 + Citalopram aldehyde | cytosol | 1.4.3.4, 1.4.3.9 | HFBJIN_13560 or HFBJIN_20860 | -
rxn12038_c0: Citalopram:oxygen oxidoreductase(deaminating)(flavin-containing) | H2O + O2 + Citalopram => H2O2 + Citalopram aldehyde + (CH3)2NH | cytosol | 1.4.3.4, 1.4.3.9 | HFBJIN_13560 or HFBJIN_20860 | -
rxn12039_c0: Demethylcitalopram:oxygen oxidoreductase(deaminating)(flavin-containing) | H2O + O2 + Demethylcitalopram => H2O2 + Methanamine + Citalopram aldehyde | cytosol | 1.4.3.4, 1.4.3.9 | HFBJIN_13560 or HFBJIN_20860 | -

Genes: HFBJIN_13560, HFBJIN_20860